One subsystem of Path2Models BMID000000140501, a genome-scale metabolic model of Streptococcus thermophilus (strain CNRZ 1066): 1 reaction and 1 gene.
The model assigns no subsystems; reactions are grouped by the KEGG pathway of their KEGG reaction, so a group may be only a fragment of its pathway. Arrows are two-way because the pipeline did not curate directions.

reaction | equation | compartment | EC | gene rule | PMID
Penicillin hydrolase | H2O + penicillin <-> penicilloic acid | intracellular | 3.5.2.6 | str0009 | -

Subsystem: Penicillin and cephalosporin biosynthesis